AGORA2 Helicobacter pylori Hp P 8b: NAD metabolism
Organism: Helicobacter pylori Hp P 8b
15 reactions and 13 genes.
Reactions are grouped by the subsystem they have in other AGORA2 strains.

reaction | equation | compartment | EC | gene rule | PMID
ASPO5: L-aspartate oxidase | L-aspartate + Fumarate → H+ + Iminoaspartate + Succinate | cytoplasm | 1.4.3.16 | - | -
QULNS: quinolinate synthase | Dihydroxyacetone phosphate + Iminoaspartate → 2 H2O + phosphate + quinolinate(2-) | cytoplasm | 4.1.99.- | 992105.3.1450.peg | -
NNDPR: Nicotinate-Nucleotide Diphosphorylase (Carboxylating) | 2 H+ + 5-Phospho-alpha-D-ribose 1-diphosphate + quinolinate(2-) → CO2 + Nicotinate D-ribonucleotide + Diphosphate | cytoplasm | 2.4.2.19 | 992105.3.1449.peg | -
NNATr: Nicotinate-Nucleotide Adenylyltransferase | ATP + H+ + Nicotinate D-ribonucleotide → Deamino-NAD+ + Diphosphate | cytoplasm | 2.7.7.1, 2.7.7.18 | 992105.3.1431.peg | -
NADS1: NAD synthase (nh3) | ATP + Deamino-NAD+ + Ammonium → AMP + H+ + NAD+ + Diphosphate | cytoplasm | 6.3.1.5, 6.3.5.1 | 992105.3.431.peg | -
r0584: Deamino-NAD+ Nucleotidohydrolase | Deamino-NAD+ + H2O ⇌ AMP + 2 H+ + Nicotinate D-ribonucleotide | cytoplasm | 3.6.1.9 | WP_000708876.1 | -
NNDMBRT: Nicotinate-nucleotide dimethylbenzimidazole phosphoribosyltransferase | 5,6-Dimethylbenzimidazole + Nicotinate D-ribonucleotide → N1-(5-Phospho-alpha-D-ribosyl)-5,6-dimethylbenzimidazole + H+ + Nicotinate | cytoplasm | 2.4.2.21 | - | -
NAPRT: NAPRTase | H+ + Nicotinate + 5-Phospho-alpha-D-ribose 1-diphosphate → Nicotinate D-ribonucleotide + Diphosphate | cytoplasm | 2.4.2.11 | WP_000559413.1 | -
NP1_r: nucleotide phosphatase | H+ + Nicotinate + alpha-D-Ribose 1-phosphate ⇌ Nicotinate D-ribonucleoside + phosphate | cytoplasm | 2.4.2.1 | AYS22_RS06010 or WP_000187726.1 or WP_000725431.1 or WP_000922970.1 | -
NADDP: NAD diphosphatase | H2O + NAD+ → AMP + 2 H+ + NMN | cytoplasm | 3.6.1.22, 3.6.1.9 | WP_000708876.1 | -
NMNAT: nicotinamide-nucleotide adenylyltransferase | ATP + H+ + NMN → NAD+ + Diphosphate | cytoplasm | 2.7.7.1, 2.7.7.18 | AYS22_RS06825 | -
NMNPH: NMN phosphatase | ADP + H+ + NMN → ATP + N-Ribosylnicotinamide | cytoplasm | 3.1.3.2 | AYS22_RS02165 | -
PNP: Purine-Nucleoside Phosphorylase | phosphate + N-Ribosylnicotinamide ⇌ H+ + Nicotinamide + alpha-D-Ribose 1-phosphate | cytoplasm | 2.4.2.-, 2.4.2.1 | AYS22_RS06010 or WP_000187726.1 or WP_000725431.1 or WP_000922970.1 | -
NADK: NAD Kinase | ATP + NAD+ → ADP + H+ + NADP+ | cytoplasm | 2.7.1.23 | AYS22_RS07020 | -
NADK2: NAD kinase (dTTP) | dTTP + NAD+ → dTDP + H+ + NADP+ | cytoplasm | 2.7.1.23 | AYS22_RS07020 | -